Path2Models BMID000000141915: Isoquinoline alkaloid biosynthesis
Organism: Lactobacillus plantarum (strain JDM1)
2 reactions and 1 gene.
The model assigns no subsystems; reactions are grouped by the KEGG pathway of their KEGG reaction, so a group may be only a fragment of its pathway. Arrows are two-way because the pipeline did not curate directions.

1. L-tyrosine:2-oxoglutarate aminotransferase (MNXR32524_i), EC 2.6.1.1, 2.6.1.5, 2.6.1.57, 2.6.1.9
   2-oxoglutarate + L-tyrosine zwitterion ⇌ 3-(4-hydroxyphenyl)pyruvate + L-glutamate  (intracellular)
   Genes: JDM1_2052

2. L-Tyrosine:oxygen oxidoreductase (deaminating) (MNXR14134_i), EC 1.4.3.2
   H(+) + H2O + dioxygen + L-tyrosine zwitterion ⇌ H(+) + NH4(+) + 3-(4-hydroxyphenyl)pyruvate + hydrogen peroxide  (intracellular)
   Genes: JDM1_2052